# Biosynthesis of amino acids - Flavobacterium psychrophilum 950106-1/1
KEGG pathway fpq01230
Organism: Flavobacterium psychrophilum 950106-1/1 (Prokaryotes > Bacteria > Bacteroidota > Flavobacterium)
Genes are placed on KEGG's reference pathway by orthology. The organism may not use every step.
Class: Pathway map

[Valine/isoleucine biosynthesis, pyruvate => valine / 2-oxobutanoate => isoleucine (module M00019, complete in this genome)]
Step 1: Pyruvate => (S)-2-Acetolactate. (S)-2-Acetolactate + CO2 <=> 2 Pyruvate (R00226, EC 2.2.1.6). Catalysed by acetolactate synthase I/II/III large subunit: IB65_02125; acetolactate synthase I/III small subunit: IB65_02120.
Step 2: (S)-2-Acetolactate <=> 3-Hydroxy-3-methyl-2-oxobutanoic acid (R05071, EC 1.1.1.86). Catalysed by ketol-acid reductoisomerase: IB65_02115.
Step 3: 3-Hydroxy-3-methyl-2-oxobutanoic acid => (R)-2,3-Dihydroxy-3-methylbutanoate. (R)-2,3-Dihydroxy-3-methylbutanoate + NADP+ <=> 3-Hydroxy-3-methyl-2-oxobutanoic acid + NADPH + H+ (R04440, EC 1.1.1.86). Catalysed by ketol-acid reductoisomerase: IB65_02115.
  Alternative to steps 2-3: (S)-2-Acetolactate => (R)-2,3-Dihydroxy-3-methylbutanoate. (R)-2,3-Dihydroxy-3-methylbutanoate + NADP+ <=> (S)-2-Acetolactate + NADPH + H+ (R04439, EC 1.1.1.86). Catalysed by ketol-acid reductoisomerase: IB65_02115.
Step 4: (R)-2,3-Dihydroxy-3-methylbutanoate => 3-Methyl-2-oxobutanoic acid. (R)-2,3-Dihydroxy-3-methylbutanoate <=> 3-Methyl-2-oxobutanoic acid + H2O (R04441, EC 4.2.1.9). Catalysed by dihydroxy-acid dehydratase: IB65_02130.
Step 5: 3-Methyl-2-oxobutanoic acid <=> L-Valine. L-Valine + 2-Oxoglutarate <=> 3-Methyl-2-oxobutanoic acid + L-Glutamate (R01214, EC 2.6.1.42). Catalysed by branched-chain amino acid aminotransferase: IB65_02135, IB65_08665, IB65_10080.
Step 6: New starting compound: 2-Oxobutanoate => (S)-2-Aceto-2-hydroxybutanoate. Pyruvate + 2-Oxobutanoate <=> (S)-2-Aceto-2-hydroxybutanoate + CO2 (R08648, EC 2.2.1.6). Catalysed by acetolactate synthase I/II/III large subunit: IB65_02125; acetolactate synthase I/III small subunit: IB65_02120.
Step 7: (S)-2-Aceto-2-hydroxybutanoate <=> (R)-3-Hydroxy-3-methyl-2-oxopentanoate (R05069, EC 1.1.1.86). Catalysed by ketol-acid reductoisomerase: IB65_02115.
Step 8: (R)-3-Hydroxy-3-methyl-2-oxopentanoate => (R)-2,3-Dihydroxy-3-methylpentanoate. (R)-2,3-Dihydroxy-3-methylpentanoate + NADP+ <=> (R)-3-Hydroxy-3-methyl-2-oxopentanoate + NADPH + H+ (R05068, EC 1.1.1.86). Catalysed by ketol-acid reductoisomerase: IB65_02115.
Step 9: (R)-2,3-Dihydroxy-3-methylpentanoate => (S)-3-Methyl-2-oxopentanoic acid. (R)-2,3-Dihydroxy-3-methylpentanoate <=> (S)-3-Methyl-2-oxopentanoic acid + H2O (R05070, EC 4.2.1.9). Catalysed by dihydroxy-acid dehydratase: IB65_02130.
Step 10: (S)-3-Methyl-2-oxopentanoic acid <=> L-Isoleucine. L-Isoleucine + 2-Oxoglutarate <=> (S)-3-Methyl-2-oxopentanoic acid + L-Glutamate (R02199, EC 2.6.1.42). Catalysed by branched-chain amino acid aminotransferase: IB65_02135, IB65_08665, IB65_10080.

[Histidine biosynthesis, PRPP => histidine (module M00026, complete in this genome)]
Step 1: 5-Phospho-alpha-D-ribose 1-diphosphate => 1-(5-Phospho-D-ribosyl)-ATP. 1-(5-Phospho-D-ribosyl)-ATP + Diphosphate <=> ATP + 5-Phospho-alpha-D-ribose 1-diphosphate (R01071, EC 2.4.2.17). Catalysed by ATP phosphoribosyltransferase: IB65_04420.
Step 2: 1-(5-Phospho-D-ribosyl)-ATP => Phosphoribosyl-AMP. 1-(5-Phospho-D-ribosyl)-ATP + H2O <=> Phosphoribosyl-AMP + Diphosphate (R04035, EC 3.6.1.31). Catalysed by phosphoribosyl-AMP cyclohydrolase / phosphoribosyl-ATP pyrophosphohydrolase: IB65_04385.
Step 3: Phosphoribosyl-AMP => 5-(5-Phospho-D-ribosylaminoformimino)-1-(5-phosphoribosyl)-imidazole-4-carboxamide. Phosphoribosyl-AMP + H2O <=> 5-(5-Phospho-D-ribosylaminoformimino)-1-(5-phosphoribosyl)-imidazole-4-carboxamide (R04037, EC 3.5.4.19). Catalysed by phosphoribosyl-AMP cyclohydrolase / phosphoribosyl-ATP pyrophosphohydrolase: IB65_04385.
Step 4: 5-(5-Phospho-D-ribosylaminoformimino)-1-(5-phosphoribosyl)-imidazole-4-carboxamide <=> N-(5'-Phospho-D-1'-ribulosylformimino)-5-amino-1-(5''-phospho-D-ribosyl)-4-imidazolecarboxamide (R04640, EC 5.3.1.16). Catalysed by phosphoribosylformimino-5-aminoimidazole carboxamide ribotide isomerase: IB65_04395.
Step 5: N-(5'-Phospho-D-1'-ribulosylformimino)-5-amino-1-(5''-phospho-D-ribosyl)-4-imidazolecarboxamide => D-erythro-1-(Imidazol-4-yl)glycerol 3-phosphate. N-(5'-Phospho-D-1'-ribulosylformimino)-5-amino-1-(5''-phospho-D-ribosyl)-4-imidazolecarboxamide + L-Glutamine <=> D-erythro-1-(Imidazol-4-yl)glycerol 3-phosphate + 1-(5'-Phosphoribosyl)-5-amino-4-imidazolecarboxamide + L-Glutamate (R04558, EC 4.3.2.10). Catalysed by imidazole glycerol-phosphate synthase subunit HisF: IB65_04390; imidazole glycerol-phosphate synthase subunit HisH: IB65_04400.
Step 6: D-erythro-1-(Imidazol-4-yl)glycerol 3-phosphate => 3-(Imidazol-4-yl)-2-oxopropyl phosphate. D-erythro-1-(Imidazol-4-yl)glycerol 3-phosphate <=> 3-(Imidazol-4-yl)-2-oxopropyl phosphate + H2O (R03457, EC 4.2.1.19). Catalysed by imidazoleglycerol-phosphate dehydratase / histidinol-phosphatase: IB65_04405.
Step 7: 3-(Imidazol-4-yl)-2-oxopropyl phosphate => L-Histidinol phosphate. L-Histidinol phosphate + 2-Oxoglutarate <=> 3-(Imidazol-4-yl)-2-oxopropyl phosphate + L-Glutamate (R03243, EC 2.6.1.9). Catalysed by histidinol-phosphate aminotransferase: IB65_04410.
Step 8: L-Histidinol phosphate => L-Histidinol. L-Histidinol phosphate + H2O <=> L-Histidinol + Orthophosphate (R03013, EC 3.1.3.15). Catalysed by imidazoleglycerol-phosphate dehydratase / histidinol-phosphatase: IB65_04405.
Step 9: L-Histidinol => L-Histidinal. L-Histidinol + NAD+ <=> L-Histidinal + NADH + H+ (R03012, EC 1.1.1.23). Catalysed by histidinol dehydrogenase: IB65_04415.
Step 10: L-Histidinal => L-Histidine. L-Histidinal + H2O + NAD+ <=> L-Histidine + NADH + H+ (R01163, EC 1.1.1.23). Catalysed by histidinol dehydrogenase: IB65_04415.

[Tryptophan biosynthesis, chorismate => tryptophan (module M00023, complete in this genome)]
Step 1: Chorismate => Anthranilate. Chorismate + Ammonia <=> Anthranilate + Pyruvate + H2O (R00985, EC 4.1.3.27). Catalysed by anthranilate synthase component I: IB65_02485; anthranilate synthase component II: IB65_02480. Alternatively: Chorismate + L-Glutamine <=> Anthranilate + Pyruvate + L-Glutamate (R00986, EC 4.1.3.27). Catalysed by anthranilate synthase component I: IB65_02485; anthranilate synthase component II: IB65_02480.
Step 2: Anthranilate => N-(5-Phospho-D-ribosyl)anthranilate. N-(5-Phospho-D-ribosyl)anthranilate + Diphosphate <=> Anthranilate + 5-Phospho-alpha-D-ribose 1-diphosphate (R01073, EC 2.4.2.18). Catalysed by anthranilate phosphoribosyltransferase: IB65_02475.
Step 3: N-(5-Phospho-D-ribosyl)anthranilate <=> 1-(2-Carboxyphenylamino)-1-deoxy-D-ribulose 5-phosphate (R03509, EC 5.3.1.24). Catalysed by phosphoribosylanthranilate isomerase: IB65_02465.
Step 4: 1-(2-Carboxyphenylamino)-1-deoxy-D-ribulose 5-phosphate => Indoleglycerol phosphate. 1-(2-Carboxyphenylamino)-1-deoxy-D-ribulose 5-phosphate <=> Indoleglycerol phosphate + CO2 + H2O (R03508, EC 4.1.1.48). Catalysed by indole-3-glycerol phosphate synthase: IB65_02470.
Step 5: Indoleglycerol phosphate => L-Tryptophan. L-Serine + Indoleglycerol phosphate <=> L-Tryptophan + D-Glyceraldehyde 3-phosphate + H2O (R02722, EC 4.2.1.20). Catalysed by tryptophan synthase alpha chain: IB65_02455; tryptophan synthase beta chain: IB65_02460.

[Glycolysis, core module involving three-carbon compounds (module M00002, complete in this genome)]
Step 1: Glycerone phosphate <=> D-Glyceraldehyde 3-phosphate. D-Glyceraldehyde 3-phosphate <=> Glycerone phosphate (R01015, EC 5.3.1.1). Catalysed by triosephosphate isomerase (TIM): IB65_06765.
Step 2: D-Glyceraldehyde 3-phosphate <=> 3-Phospho-D-glyceroyl phosphate. D-Glyceraldehyde 3-phosphate + Orthophosphate + NAD+ <=> 3-Phospho-D-glyceroyl phosphate + NADH + H+ (R01061, EC 1.2.1.12). Catalysed by glyceraldehyde 3-phosphate dehydrogenase (phosphorylating): IB65_05715, IB65_06970, IB65_08005.
Step 3: 3-Phospho-D-glyceroyl phosphate <=> 3-Phospho-D-glycerate. ATP + 3-Phospho-D-glycerate <=> ADP + 3-Phospho-D-glyceroyl phosphate (R01512, EC 2.7.2.3). Catalysed by phosphoglycerate kinase: pgk (IB65_00015).
Step 4: 3-Phospho-D-glycerate <=> 2-Phospho-D-glycerate. 2-Phospho-D-glycerate <=> 3-Phospho-D-glycerate (R01518, EC 5.4.2.12). Catalysed by 2,3-bisphosphoglycerate-independent phosphoglycerate mutase: IB65_10760.
Step 5: 2-Phospho-D-glycerate <=> Phosphoenolpyruvate. 2-Phospho-D-glycerate <=> Phosphoenolpyruvate + H2O (R00658, EC 4.2.1.11). Catalysed by enolase 1/2/3: eno (IB65_06180).
Step 6: Phosphoenolpyruvate => Pyruvate. ATP + Pyruvate <=> ADP + Phosphoenolpyruvate (R00200, EC 2.7.1.40). Catalysed by pyruvate kinase: IB65_00920.

[Pentose phosphate pathway, non-oxidative phase, fructose-6P => ribose-5P (module M00007, complete in this genome)]
Step 1: D-Fructose 6-phosphate + D-Glyceraldehyde 3-phosphate <=> D-Erythrose 4-phosphate + D-Xylulose 5-phosphate (R01067, EC 2.2.1.1). Catalysed by transketolase: IB65_03335, IB65_03340.
Step 2: D-Erythrose 4-phosphate + D-Fructose 6-phosphate <=> Sedoheptulose 7-phosphate + D-Glyceraldehyde 3-phosphate. Sedoheptulose 7-phosphate + D-Glyceraldehyde 3-phosphate <=> D-Erythrose 4-phosphate + D-Fructose 6-phosphate (R08575, EC 2.2.1.2). Catalysed by transaldolase: IB65_04860.
Step 3: Sedoheptulose 7-phosphate + D-Glyceraldehyde 3-phosphate <=> D-Ribose 5-phosphate + D-Xylulose 5-phosphate (R01641, EC 2.2.1.1). Catalysed by transketolase: IB65_03335, IB65_03340.
Step 4: D-Xylulose 5-phosphate <=> D-Ribulose 5-phosphate. D-Ribulose 5-phosphate <=> D-Xylulose 5-phosphate (R01529, EC 5.1.3.1). Catalysed by ribulose-phosphate 3-epimerase: IB65_10305.
Step 5: D-Ribulose 5-phosphate <=> D-Ribose 5-phosphate. D-Ribose 5-phosphate <=> D-Ribulose 5-phosphate (R01056, EC 5.3.1.6). Catalysed by ribose 5-phosphate isomerase B: IB65_12585.

[Citrate cycle, first carbon oxidation, oxaloacetate => 2-oxoglutarate (module M00010, complete in this genome)]
Step 1: Oxaloacetate + Acetyl-CoA => Citrate. Citrate + CoA <=> Acetyl-CoA + H2O + Oxaloacetate (R00351, EC 2.3.3.1). Catalysed by citrate synthase: gltA (IB65_06170).
Step 2: Citrate => Isocitrate. Citrate <=> cis-Aconitate + H2O (R01325, EC 4.2.1.3). Catalysed by aconitate hydratase A / 2-methylisocitrate dehydratase: IB65_05435. Then: Isocitrate <=> cis-Aconitate + H2O (R01900, EC 4.2.1.3). Catalysed by aconitate hydratase A / 2-methylisocitrate dehydratase: IB65_05435. Alternatively: Citrate <=> Isocitrate (R01324, EC 4.2.1.3). Catalysed by aconitate hydratase A / 2-methylisocitrate dehydratase: IB65_05435.
Step 3: Isocitrate => 2-Oxoglutarate. Isocitrate + NADP+ <=> Oxalosuccinate + NADPH + H+ (R01899, EC 1.1.1.42). Catalysed by isocitrate dehydrogenase: IB65_09350. Then: Oxalosuccinate <=> 2-Oxoglutarate + CO2 (R00268, EC 1.1.1.42). Catalysed by isocitrate dehydrogenase: IB65_09350. Alternatively: Isocitrate + NADP+ <=> 2-Oxoglutarate + CO2 + NADPH + H+ (R00267, EC 1.1.1.42). Catalysed by isocitrate dehydrogenase: IB65_09350.

[Cysteine biosynthesis, homocysteine + serine => cysteine (module M00338, complete in this genome)]
Step 1: L-Serine + L-Homocysteine => L-Cystathionine. L-Serine + L-Homocysteine <=> L-Cystathionine + H2O (R01290, EC 4.2.1.22). Catalysed by cystathionine beta-synthase: IB65_03990, IB65_05605.
Step 2: L-Cystathionine => L-Cysteine. L-Cystathionine + H2O <=> L-Cysteine + Ammonia + 2-Oxobutanoate (R01001, EC 4.4.1.1). Catalysed by cystathionine gamma-lyase: IB65_01640.

[Lysine biosynthesis, succinyl-DAP pathway, aspartate => lysine (module M00016, partly present)]
Step 1: L-Aspartate => 4-Phospho-L-aspartate. ATP + L-Aspartate <=> ADP + 4-Phospho-L-aspartate (R00480, EC 2.7.2.4). Catalysed by aspartate kinase: IB65_01380.
Step 2: 4-Phospho-L-aspartate => L-Aspartate 4-semialdehyde. L-Aspartate 4-semialdehyde + Orthophosphate + NADP+ <=> 4-Phospho-L-aspartate + NADPH + H+ (R02291, EC 1.2.1.11). Catalysed by aspartate-semialdehyde dehydrogenase: IB65_02540.
Step 3: L-Aspartate 4-semialdehyde => (2S,4S)-4-Hydroxy-2,3,4,5-tetrahydrodipicolinate. L-Aspartate 4-semialdehyde + Pyruvate <=> (2S,4S)-4-Hydroxy-2,3,4,5-tetrahydrodipicolinate + H2O (R10147, EC 4.3.3.7). Catalysed by 4-hydroxy-tetrahydrodipicolinate synthase: IB65_09170.
Step 4: (2S,4S)-4-Hydroxy-2,3,4,5-tetrahydrodipicolinate => 2,3,4,5-Tetrahydrodipicolinate. 2,3,4,5-Tetrahydrodipicolinate + NAD+ + H2O <=> (2S,4S)-4-Hydroxy-2,3,4,5-tetrahydrodipicolinate + NADH + H+ (R04198, EC 1.17.1.8). Catalysed by 4-hydroxy-tetrahydrodipicolinate reductase: IB65_05245. Alternatively: 2,3,4,5-Tetrahydrodipicolinate + NADP+ + H2O <=> (2S,4S)-4-Hydroxy-2,3,4,5-tetrahydrodipicolinate + NADPH + H+ (R04199, EC 1.17.1.8). Catalysed by 4-hydroxy-tetrahydrodipicolinate reductase: IB65_05245.
Step 5: 2,3,4,5-Tetrahydrodipicolinate => N-Succinyl-2-L-amino-6-oxoheptanedioate. Succinyl-CoA + 2,3,4,5-Tetrahydrodipicolinate + H2O <=> CoA + N-Succinyl-2-L-amino-6-oxoheptanedioate (R04365, EC 2.3.1.117). Catalysed by 2,3,4,5-tetrahydropyridine-2,6-dicarboxylate N-succinyltransferase: IB65_08080.
Step 6: N-Succinyl-2-L-amino-6-oxoheptanedioate => N-Succinyl-LL-2,6-diaminoheptanedioate. N-Succinyl-LL-2,6-diaminoheptanedioate + 2-Oxoglutarate <=> N-Succinyl-2-L-amino-6-oxoheptanedioate + L-Glutamate (R04475, EC 2.6.1.17). Catalysed by acetylornithine/N-succinyldiaminopimelate aminotransferase: IB65_08815.
Step 7: N-Succinyl-LL-2,6-diaminoheptanedioate => LL-2,6-Diaminoheptanedioate. Reaction R02734. No gene is listed for this step.
Step 8: LL-2,6-Diaminoheptanedioate <=> meso-2,6-Diaminoheptanedioate (R02735, EC 5.1.1.7). Catalysed by diaminopimelate epimerase: IB65_05700.
Step 9: meso-2,6-Diaminoheptanedioate => L-Lysine. Reaction R00451. No gene is listed for this step.

[Shikimate pathway, phosphoenolpyruvate + erythrose-4P => chorismate (module M00022, partly present)]
Step 1: Phosphoenolpyruvate + D-Erythrose 4-phosphate => 2-Dehydro-3-deoxy-D-arabino-heptonate 7-phosphate. Reaction R01826. No gene is listed for this step.
Step 2: 2-Dehydro-3-deoxy-D-arabino-heptonate 7-phosphate => 3-Dehydroquinate. 2-Dehydro-3-deoxy-D-arabino-heptonate 7-phosphate <=> 3-Dehydroquinate + Orthophosphate (R03083, EC 4.2.3.4). Catalysed by 3-dehydroquinate synthase: IB65_08490.
Step 3: 3-Dehydroquinate => 3-Dehydroshikimate. 3-Dehydroquinate <=> 3-Dehydroshikimate + H2O (R03084, EC 4.2.1.10). Catalysed by 3-dehydroquinate dehydratase II: IB65_10145.
Step 4: 3-Dehydroshikimate => Shikimate. Reaction R02413. No gene is listed for this step.
Step 5: Shikimate => Shikimate 3-phosphate. ATP + Shikimate <=> ADP + Shikimate 3-phosphate (R02412, EC 2.7.1.71). Catalysed by shikimate kinase: IB65_06835.
Step 6: Shikimate 3-phosphate => 5-O-(1-Carboxyvinyl)-3-phosphoshikimate. Phosphoenolpyruvate + Shikimate 3-phosphate <=> Orthophosphate + 5-O-(1-Carboxyvinyl)-3-phosphoshikimate (R03460, EC 2.5.1.19). Catalysed by 3-phosphoshikimate 1-carboxyvinyltransferase: IB65_01105.
Step 7: 5-O-(1-Carboxyvinyl)-3-phosphoshikimate => Chorismate. 5-O-(1-Carboxyvinyl)-3-phosphoshikimate <=> Chorismate + Orthophosphate (R01714, EC 4.2.3.5). Catalysed by chorismate synthase: IB65_03760.

[Phenylalanine biosynthesis, chorismate => phenylpyruvate => phenylalanine (module M00024, partly present)]
Step 1: Chorismate <=> Prephenate (R01715, EC 5.4.99.5). Catalysed by chorismate mutase: IB65_01150.
Step 2: Prephenate => Phenylpyruvate. Prephenate <=> Phenylpyruvate + H2O + CO2 (R01373, EC 4.2.1.51). Catalysed by prephenate dehydratase: IB65_01160.
Step 3: Phenylpyruvate => L-Phenylalanine. L-Phenylalanine + 2-Oxoglutarate <=> Phenylpyruvate + L-Glutamate (R00694, EC 2.6.1.1, 2.6.1.9). Catalysed by aspartate aminotransferase: IB65_01935, IB65_08430; histidinol-phosphate aminotransferase: IB65_04410.

[Serine biosynthesis, glycerate-3P => serine (module M00020, partly present)]
Step 1: 3-Phospho-D-glycerate <=> 3-Phosphonooxypyruvate. 3-Phospho-D-glycerate + NAD+ <=> 3-Phosphonooxypyruvate + NADH + H+ (R01513, EC 1.1.1.95). Catalysed by D-3-phosphoglycerate dehydrogenase / 2-oxoglutarate reductase: IB65_00250, IB65_03110.
Step 2: 3-Phosphonooxypyruvate <=> O-Phospho-L-serine. O-Phospho-L-serine + 2-Oxoglutarate <=> 3-Phosphonooxypyruvate + L-Glutamate (R04173, EC 2.6.1.52). Catalysed by phosphoserine aminotransferase: IB65_03115.
Step 3: O-Phospho-L-serine => L-Serine. Reaction R00582. No gene is listed for this step.

[Formaldehyde assimilation, ribulose monophosphate pathway (module M00345, partly present)]
Step 1: D-Ribulose 5-phosphate + Formaldehyde <=> D-arabino-Hex-3-ulose 6-phosphate. Reaction R05338. No gene is listed for this step.
Step 2: D-arabino-Hex-3-ulose 6-phosphate <=> D-Fructose 6-phosphate. Reaction R05339. No gene is listed for this step.
Step 3: D-Fructose 6-phosphate <=> D-Fructose 1,6-bisphosphate. ATP + D-Fructose 6-phosphate <=> ADP + D-Fructose 1,6-bisphosphate (R00756, EC 2.7.1.11). Catalysed by 6-phosphofructokinase 1: IB65_08010.
Step 4: D-Fructose 1,6-bisphosphate <=> D-Glyceraldehyde 3-phosphate. D-Fructose 1,6-bisphosphate <=> Glycerone phosphate + D-Glyceraldehyde 3-phosphate (R01068, EC 4.1.2.13). Catalysed by fructose-bisphosphate aldolase, class II: IB65_01485.

[Further reactions]
  N-Acetyl-L-glutamate 5-semialdehyde => N-Acetylornithine. N-Acetylornithine + 2-Oxoglutarate <=> N-Acetyl-L-glutamate 5-semialdehyde + L-Glutamate (R02283, EC 2.6.1.11). Catalysed by acetylornithine/N-succinyldiaminopimelate aminotransferase: IB65_08815.
  2,3,4,5-Tetrahydrodipicolinate => LL-2,6-Diaminoheptanedioate. LL-2,6-Diaminoheptanedioate + 2-Oxoglutarate <=> 2,3,4,5-Tetrahydrodipicolinate + L-Glutamate + H2O (R07613, EC 2.6.1.83). Catalysed by LL-diaminopimelate aminotransferase: IB65_01155.
  L-Threonine => 2-Oxobutanoate. L-Threonine <=> 2-Oxobutanoate + Ammonia (R00996, EC 4.3.1.19). Catalysed by threonine dehydratase: IB65_02110.
  L-Methionine => S-Adenosyl-L-methionine. Orthophosphate + Diphosphate + S-Adenosyl-L-methionine <=> ATP + L-Methionine + H2O (R00177, EC 2.5.1.6). Catalysed by S-adenosylmethionine synthetase: IB65_01195.
  (S)-1-Pyrroline-5-carboxylate => L-Proline. L-Proline + NADP+ <=> (S)-1-Pyrroline-5-carboxylate + NADPH + H+ (R01251, EC 1.5.1.2). Catalysed by pyrroline-5-carboxylate reductase: IB65_00260.
  3-(4-Hydroxyphenyl)pyruvate => L-Tyrosine. L-Tyrosine + 2-Oxoglutarate <=> 3-(4-Hydroxyphenyl)pyruvate + L-Glutamate (R00734, EC 2.6.1.1, 2.6.1.9). Catalysed by aspartate aminotransferase: IB65_01935, IB65_08430; histidinol-phosphate aminotransferase: IB65_04410.
  L-Arogenate => L-Phenylalanine. L-Arogenate <=> L-Phenylalanine + H2O + CO2 (R00691, EC 4.2.1.51). Catalysed by prephenate dehydratase: IB65_01160.
  L-Serine => O-Acetyl-L-serine. L-Serine + Acetyl-CoA <=> O-Acetyl-L-serine + CoA (R00586, EC 2.3.1.30). Catalysed by serine O-acetyltransferase: IB65_05875, IB65_05900.
  D-Ribose 5-phosphate => 5-Phospho-alpha-D-ribose 1-diphosphate. ATP + D-Ribose 5-phosphate <=> AMP + 5-Phospho-alpha-D-ribose 1-diphosphate (R01049, EC 2.7.6.1). Catalysed by ribose-phosphate pyrophosphokinase: IB65_00665.
  L-Aspartate <=> Oxaloacetate. L-Aspartate + 2-Oxoglutarate <=> Oxaloacetate + L-Glutamate (R00355, EC 2.6.1.1). Catalysed by aspartate aminotransferase: IB65_01935, IB65_08430.
  L-Aspartate => L-Asparagine. ATP + L-Aspartate + L-Glutamine + H2O <=> AMP + Diphosphate + L-Asparagine + L-Glutamate (R00578, EC 6.3.5.4). Catalysed by asparagine synthase (glutamine-hydrolysing): IB65_02550, IB65_10035.
  L-Glutamate => L-Glutamine. ATP + L-Glutamate + Ammonia <=> ADP + Orthophosphate + L-Glutamine (R00253, EC 6.3.1.2). Catalysed by glutamine synthetase: IB65_02650.
  L-Threonine <=> Glycine. L-Threonine <=> Glycine + Acetaldehyde (R00751, EC 4.1.2.48). Catalysed by threonine aldolase: IB65_04005.
  Glycine <=> L-Serine. 5,10-Methylenetetrahydrofolate + Glycine + H2O <=> Tetrahydrofolate + L-Serine (R00945, EC 2.1.2.1). Catalysed by glycine hydroxymethyltransferase: glyA (IB65_03330).
  L-Serine => Pyruvate. L-Serine <=> Pyruvate + Ammonia (R00220, EC 4.3.1.17, 4.3.1.19). Catalysed by L-serine dehydratase: IB65_04055; threonine dehydratase: IB65_02110.
  (S)-1-Pyrroline-5-carboxylate => L-Proline. L-Proline + NAD+ <=> (S)-1-Pyrroline-5-carboxylate + NADH + H+ (R01248, EC 1.5.1.2). Catalysed by pyrroline-5-carboxylate reductase: IB65_00260.
  L-Phenylalanine => L-Tyrosine. Tetrahydrobiopterin + L-Phenylalanine + Oxygen <=> Dihydrobiopterin + L-Tyrosine + H2O (R01795, EC 1.14.16.1). Catalysed by phenylalanine-4-hydroxylase: IB65_09790.
  L-Histidinol => L-Histidine. L-Histidinol + 2 NAD+ + H2O <=> L-Histidine + 2 NADH + 2 H+ (R01158, EC 1.1.1.23). Catalysed by histidinol dehydrogenase: IB65_04415.
  L-Leucine <=> 4-Methyl-2-oxopentanoate. L-Leucine + 2-Oxoglutarate <=> 4-Methyl-2-oxopentanoate + L-Glutamate (R01090, EC 2.6.1.42). Catalysed by branched-chain amino acid aminotransferase: IB65_02135, IB65_08665, IB65_10080.

[Modules complete in this genome]
  Valine/isoleucine biosynthesis, pyruvate => valine / 2-oxobutanoate => isoleucine (M00019)
  Tryptophan biosynthesis, chorismate => tryptophan (M00023)
  Histidine biosynthesis, PRPP => histidine (M00026)
  Cysteine biosynthesis, homocysteine + serine => cysteine (M00338)
  Citrate cycle, first carbon oxidation, oxaloacetate => 2-oxoglutarate (M00010)
  Glycolysis, core module involving three-carbon compounds (M00002)
  PRPP biosynthesis, ribose-5P => PRPP (M00005)
  Pentose phosphate pathway, non-oxidative phase, fructose-6P => ribose-5P (M00007)
  Isoleucine biosynthesis, threonine => 2-oxobutanoate => isoleucine (M00570)
